Pyruvate metabolism in an organism or community that the file does not name
Subsystem of bacIII-FNE-F8 (celawson87/reverseEcology), a genome-scale metabolic model of an organism or community that the file does not name. It holds 8 reactions and 8 genes.
The model file names no subsystems; reactions are grouped by the subsystem or pathway that their identifiers have in BiGG, VMH, KEGG or MetaCyc, so a group may be only a fragment of its pathway.

reaction | equation | compartment | EC | gene rule | PMID
rxn01834_c: S Lactoylglutathione methylglyoxal lyase isomerizing | (R)-S-Lactoylglutathione <-> GSH + 2-Oxopropanal | cytosol | 4.4.1.5 | bacIII-FNE-F8_CDS_6506 | -
rxn01053_c: (S)-lactaldehyde:NAD+ oxidoreductase | H2O + NAD + L-Lactaldehyde <-> NADH + 2 H+ + L-Lactate | cytosol | 1.2.1.-, 1.2.1.21, 1.2.1.22 | bacIII-FNE-F8_CDS_6872 | -
rxn00145_c: (S)-Lactate:ferricytochrome-c 2-oxidoreductase | 2 Cytochrome c3+ + L-Lactate <-> Pyruvate + 2 H+ + 2 Cytochrome c2+ | cytosol | 1.1.2.3 | bacIII-FNE-F8_CDS_6967 | -
rxn01274_c: S-(2-Hydroxyacyl)glutathione hydrolase | H2O + (R)-S-Lactoylglutathione -> GSH + H+ + D-Lactate | cytosol | 3.1.2.6 | bacIII-FNE-F8_CDS_5990 | -
rxn00161_c: (S)-Malate:NADP+ oxidoreductase(oxaloacetate-decarboxylating) | NADP + L-Malate -> NADPH + CO2 + Pyruvate | cytosol | 1.1.1.40 | bacIII-FNE-F8_CDS_6163 | -
rxn00227_c: Acetyl phosphate phosphohydrolase | H2O + Acetylphosphate -> Phosphate + Acetate + 2 H+ | cytosol | 3.6.1.7 | bacIII-FNE-F8_CDS_7260 | -
rxn00935_c: (S)-Malate:(acceptor) oxidoreductase | FAD + L-Malate <-> Oxaloacetate + FADH2 | cytosol | 1.1.5.4 | bacIII-FNE-F8_CDS_5729 | -
rxn00251_c: Orthophosphate:oxaloacetate carboxyl-lyase (phosphorylating) | Phosphate + Oxaloacetate + 2 H+ <-> H2O + CO2 + Phosphoenolpyruvate | cytosol | 4.1.1.31 | bacIII-FNE-F8_CDS_7309 | -

Genes: bacIII-FNE-F8_CDS_6506, bacIII-FNE-F8_CDS_6872, bacIII-FNE-F8_CDS_5990, bacIII-FNE-F8_CDS_6163, bacIII-FNE-F8_CDS_7309, bacIII-FNE-F8_CDS_7260, bacIII-FNE-F8_CDS_6967, bacIII-FNE-F8_CDS_5729